Path2Models BMID000000140388: genome-scale metabolic model of Bacillus amyloliquefaciens XH7
Generated automatically from KEGG and MetaCyc with the SuBliMinaL Toolbox for the Path2Models project (PMID 24180668). The file also holds 987 placeholder transport steps without genes, one for each metabolite, which are not listed.

The model has 1023 reactions, 1916 metabolites and 666 genes. Metabolites by compartment: intracellular 942, extracellular 941, biomass 33.
The model assigns no subsystems; reactions are grouped by the KEGG pathway of their KEGG reaction, so a group may be only a fragment of its pathway. Arrows are two-way because the pipeline did not curate directions.

Subsystems (reactions, genes):
- Purine metabolism: 80, 63
- Pyrimidine metabolism: 67, 50
- Fatty acid biosynthesis: 43, 24
- Cysteine and methionine metabolism: 43, 37
- Glycolysis / Gluconeogenesis: 42, 48
- Arginine and proline metabolism: 42, 37
- Amino sugar and nucleotide sugar metabolism: 38, 40
- Pyruvate metabolism: 35, 51
- Alanine, aspartate and glutamate metabolism: 31, 34
- Phenylalanine, tyrosine and tryptophan biosynthesis: 30, 22
- Carbon fixation pathways in prokaryotes: 29, 53
- Pentose phosphate pathway: 28, 22
- Methane metabolism: 27, 39
- Glycine, serine and threonine metabolism: 27, 34
- Folate biosynthesis: 27, 19
- Citrate cycle (TCA cycle): 26, 31
- Galactose metabolism: 25, 17
- Valine, leucine and isoleucine degradation: 24, 26
- Reactions with no subsystem: 24, 47
- Valine, leucine and isoleucine biosynthesis: 24, 13
- Aminoacyl-tRNA biosynthesis: 24, 26
- Starch and sucrose metabolism: 23, 23
- Glyoxylate and dicarboxylate metabolism: 23, 27
- One carbon pool by folate: 23, 18
- Propanoate metabolism: 22, 24
- Glycerophospholipid metabolism: 22, 20
- Butanoate metabolism: 21, 32
- Fatty acid degradation: 19, 12
- Pantothenate and CoA biosynthesis: 19, 21
- Carbon fixation in photosynthetic organisms: 18, 20
- Lysine biosynthesis: 18, 18
- Porphyrin and chlorophyll metabolism: 18, 19
- Inositol phosphate metabolism: 17, 14
- Terpenoid backbone biosynthesis: 17, 14
- Ubiquinone and other terpenoid-quinone biosynthesis: 17, 14
- Nitrogen metabolism: 17, 22
- Biotin metabolism: 17, 18
- Nicotinate and nicotinamide metabolism: 16, 11
- Fructose and mannose metabolism: 15, 18
- Histidine metabolism: 15, 14
- Thiamine metabolism: 15, 14
- Fatty acid elongation: 14, 6
- Peptidoglycan biosynthesis: 14, 11
- Pentose and glucuronate interconversions: 13, 13
- Sulfur metabolism: 13, 11
- Glutathione metabolism: 12, 8
- Glycerolipid metabolism: 11, 10
- Selenocompound metabolism: 10, 13
- Riboflavin metabolism: 9, 5
- Vitamin B6 metabolism: 9, 5
- Lysine degradation: 8, 10
- Tyrosine metabolism: 8, 8
- Streptomycin biosynthesis: 8, 9
- D-Glutamine and D-glutamate metabolism: 7, 12
- beta-Alanine metabolism: 7, 6
- Phenylalanine metabolism: 7, 6
- Biosynthesis of unsaturated fatty acids: 6, 13
- Tryptophan metabolism: 6, 11
- C5-Branched dibasic acid metabolism: 6, 9
- Aminobenzoate degradation: 5, 7
- Cyanoamino acid metabolism: 5, 7
- Taurine and hypotaurine metabolism: 5, 11
- Benzoate degradation: 4, 6
- Synthesis and degradation of ketone bodies: 4, 6
- D-Alanine metabolism: 4, 6
- Polyketide sugar unit biosynthesis: 4, 4
- Lipoic acid metabolism: 4, 3
- Biosynthesis of siderophore group nonribosomal peptides: 3, 4
- Glucosinolate biosynthesis: 3, 3
- D-Arginine and D-ornithine metabolism: 3, 1
- Arachidonic acid metabolism: 3, 3
- Sphingolipid metabolism: 3, 2
- Chloroalkane and chloroalkene degradation: 3, 4
- Carotenoid biosynthesis: 3, 1
- Ascorbate and aldarate metabolism: 2, 3
- Penicillin and cephalosporin biosynthesis: 2, 2
- Novobiocin biosynthesis: 2, 4
- Isoquinoline alkaloid biosynthesis: 2, 3
- Tropane, piperidine and pyridine alkaloid biosynthesis: 2, 3
- Naphthalene degradation: 2, 3
- Sesquiterpenoid and triterpenoid biosynthesis: 2, 1
- Primary bile acid biosynthesis: 2, 1
- Retinol metabolism: 2, 3
- Atrazine degradation: 1, 3
- Caprolactam degradation: 1, 1
- Dioxin degradation: 1, 1
- Benzoxazinoid biosynthesis: 1, 1
- Butirosin and neomycin biosynthesis: 1, 1
- Biosynthesis of vancomycin group antibiotics: 1, 1
- Tetracycline biosynthesis: 1, 6
- Aflatoxin biosynthesis: 1, 6
- Chlorocyclohexane and chlorobenzene degradation: 1, 1
- Zeatin biosynthesis: 1, 1
- N-Glycan biosynthesis: 1, 1
- Xylene degradation: 1, 1
- Phosphonate and phosphinate metabolism: 1, 1
- Biosynthesis of ansamycins: 1, 1
- Geraniol degradation: 1, 1
- Nitrotoluene degradation: 1, 1

Biomass reaction BIOMASS_REACTION: glycine + L-tyrosine zwitterion + L-aspartate(1-) + L-lysinium(1+) + L-threonine zwitterion + L-isoleucine zwitterion + L-leucine zwitterion + L-valine zwitterion + L-argininium(1+) + L-asparagine zwitterion + glutamate(1-) + L-glutamine zwitterion + L-proline + L-histidine zwitterion + L-alanine zwitterion + L-serine + L-cysteine zwitterion + L-methionine zwitterion + L-phenylalanine + L-tryptophan zwitterion + AMP + GMP(3-) + CMP + UMP(2-) + dAMP + dGMP(2-) + dCMP(2-) + dTMP + glycogen + ATP => ADP + phosphate + biomass